Gut microbiome atlas model msp_0720: Fatty Acid Degradation
Organism: [Clostridium] sp. CAG:1024 (metagenomic species pangenome msp_0720)
3 reactions.
The model file names no subsystems; reactions are grouped by the subsystem or pathway that their identifiers have in BiGG, VMH, KEGG or MetaCyc, so a group may be only a fragment of its pathway.

- CoA + Acetoacetyl-CoA -> 2 Acetyl-CoA in the cytosol. Acetyl-CoA:acetyl-CoA C-acetyltransferase (EC 2.3.1.16, 2.3.1.9), no gene assigned.
- NADH + H+ + RCHO -> NAD + 1-Alcohol in the cytosol. primary_alcohol:NAD+ oxidoreductase (EC 1.1.1.1, 1.1.1.71), no gene assigned.
- NAD + Reduced rubredoxin <-> NADH + H+ + Oxidized rubredoxin in the cytosol. Rubredoxin:NAD+ oxidoreductase (EC 1.18.1.1, 1.18.1.4), no gene assigned.